Glycerophospholipid metabolism in an organism or community that the file does not name (part 2 of 2)
Subsystem of MegaModel for ASV00175 from 6 GCFs (ModelSEED/ProjectNotebooks), a genome-scale metabolic model of an organism or community that the file does not name. It holds 116 reactions and 16 genes.
The model file names no subsystems; reactions are grouped by the subsystem or pathway that their identifiers have in BiGG, VMH, KEGG or MetaCyc, so a group may be only a fragment of its pathway.

- Palmitoyl-ACP (n-C16:0ACP) + 1-hexadecanoyl-sn-glycerol 3-phosphate -> acyl carrier protein + 1,2-dihexadecanoyl-sn-glycerol 3-phosphate in the cytosol. 1-hexadecanoyl-sn-glycerol 3-phosphate O-acyltransferase (n-C16:0) (EC 2.3.1.51), encoded by Kytococcus_sedentarius_262_KSED__.RAST.CDS.1818 or Kytococcus_sedentarius_262_KSED__.RAST.CDS.447. MetaNetX MNXR81583.
- 1-hexadec-9-enoyl-sn-glycerol 3-phosphate + cis-hexadec-9-enoyl-[acyl-carrier protein] (n-C16:1) -> 1,2-dihexadec-9-enoyl-sn-glycerol 3-phosphate + acyl carrier protein in the cytosol. 1-hexadec-7-enoyl-sn-glycerol 3-phosphate O-acyltransferase (n-C16:1) (EC 2.3.1.51), encoded by Kytococcus_sedentarius_262_KSED__.RAST.CDS.1818 or Kytococcus_sedentarius_262_KSED__.RAST.CDS.447. MetaNetX MNXR81585.
- CTP + H+ + 1,2-dihexadec-9-enoyl-sn-glycerol 3-phosphate -> CDP-1,2-dihexadec-9-enoylglycerol + Diphosphate in the cytosol. CDP-diacylglycerol synthetase (n-C16:1) (EC 2.7.7.41), encoded by Kytococcus_sedentarius_262_KSED__.RAST.CDS.475. MetaNetX MNXR68652.
- CDP-1,2-dihexadec-9-enoylglycerol + Glycerol 3-phosphate -> Phosphatidylglycerophosphate (dihexadec-9-enoyl, n-C16:1) + CMP + H+ in the cytosol. Phosphatidylglycerol synthase (n-C16:1) (EC 2.7.8.5), encoded by Kytococcus_sedentarius_262_KSED__.RAST.CDS.351 or Kytococcus_sedentarius_262_KSED__.RAST.CDS.1731. MetaNetX MNXR69697.
- 1-octadec-11-enoyl-sn-glycerol 3-phosphate + cis-octadec-11-enoyl-[acyl-carrier protein] (n-C18:1) -> 1,2-dioctadec-11-enoyl-sn-glycerol 3-phosphate + acyl carrier protein in the cytosol. 1-octadec-7-enoyl-sn-glycerol 3-phosphate O-acyltransferase (n-C18:1) (EC 2.3.1.51), encoded by Kytococcus_sedentarius_262_KSED__.RAST.CDS.447 or Kytococcus_sedentarius_262_KSED__.RAST.CDS.1818. MetaNetX MNXR81588.
- CTP + H+ + 1,2-dioctadec-11-enoyl-sn-glycerol 3-phosphate -> CDP-1,2-dioctadec-11-enoylglycerol + Diphosphate in the cytosol. CDP-diacylglycerol synthetase (n-C18:1) (EC 2.7.7.41), encoded by Kytococcus_sedentarius_262_KSED__.RAST.CDS.475. MetaNetX MNXR68654.
- CDP-1,2-dioctadec-11-enoylglycerol + Glycerol 3-phosphate -> Phosphatidylglycerophosphate (dioctadec-11-enoyl, n-C18:1) + CMP + H+ in the cytosol. Phosphatidylglycerol synthase (n-C18:1) (EC 2.7.8.5), encoded by Kytococcus_sedentarius_262_KSED__.RAST.CDS.351 or Kytococcus_sedentarius_262_KSED__.RAST.CDS.1731. MetaNetX MNXR69699.
- sn-Glycero-3-phosphocholine + H2O -> Choline + Glycerol 3-phosphate + H+ in the cytosol. Glycerophosphodiester Phosphodiesterase (Glycerophosphocholine) (EC 3.1.4.2, 3.1.4.46), encoded by Kytococcus_sedentarius_262_KSED__.RAST.CDS.145 or Kytococcus_sedentarius_262_KSED__.RAST.CDS.951 or Kytococcus_sedentarius_262_KSED__.RAST.CDS.710 or Kytococcus_sedentarius_262_KSED__.RAST.CDS.817. Rhea 16064; KEGG R01030; MetaNetX MNXR100410.
- Glycerol 3-phosphate + Octadecanoyl-ACP (n-C18:0ACP) -> 1-octadecanoyl-sn-glycerol 3-phosphate + acyl carrier protein in the cytosol. glycerol-3-phosphate acyltransferase (C18:0) (EC 2.3.1.15), no gene assigned. MetaNetX MNXR82926.
- Octadecanoyl-ACP (n-C18:0ACP) + 1-octadecanoyl-sn-glycerol 3-phosphate -> acyl carrier protein + 1,2-dioctadecanoyl-sn-glycerol 3-phosphate in the cytosol. 1-octadecanoyl-sn-glycerol 3-phosphate O-acyltransferase (n-C18:0) (EC 2.3.1.51), encoded by Kytococcus_sedentarius_262_KSED__.RAST.CDS.447 or Kytococcus_sedentarius_262_KSED__.RAST.CDS.1818. MetaNetX MNXR81586.
- 1-octadecanoyl-sn-glycerol 3-phosphate + H2O -> Glycerol 3-phosphate + H+ + octadecanoate (n-C18:0) in the cytosol. Lysophospholipase L1 (2-acylglycerophosphotidate, n-C18:0) (EC 3.1.1.5), encoded by Kytococcus_sedentarius_262_KSED__.RAST.CDS.1610 or Kytococcus_sedentarius_262_KSED__.RAST.CDS.695. MetaNetX MNXR69336.
- Glycerol 3-phosphate + NAD+ <-> Dihydroxyacetone phosphate + H+ + NADH in the cytosol. Glycerol-3-Phosphate Dehydrogenase (NAD) (EC 1.1.1.94), encoded by Kytococcus_sedentarius_262_KSED__.RAST.CDS.1819. MetaNetX MNXR2438.
- FAD + Glycerol 3-phosphate -> FADH2 + Dihydroxyacetone phosphate in the cytosol. glycerol 3 phosphate dehydrogenase FAD irreversible, encoded by Kytococcus_sedentarius_262_KSED__.RAST.CDS.1145 or Kytococcus_sedentarius_262_KSED__.RAST.CDS.1144.
- 1-acyl-sn-glycerol 3-phosphate(2-) + H2O -> laurate + Glycerol 3-phosphate + H+ in the cytosol. Lysophospholipase L1 (2-acylglycerophosphotidate, n-C12:0) (EC 3.1.1.5), encoded by Kytococcus_sedentarius_262_KSED__.RAST.CDS.695 or Kytococcus_sedentarius_262_KSED__.RAST.CDS.1610. MetaNetX MNXR3269.
- 1-tetradecanoyl-sn-glycerol 3-phosphate + H2O -> Glycerol 3-phosphate + H+ + tetradecanoate (n-C14:0) in the cytosol. Lysophospholipase L1 (2-acylglycerophosphotidate, n-C14:0) (EC 3.1.1.5), encoded by Kytococcus_sedentarius_262_KSED__.RAST.CDS.1610 or Kytococcus_sedentarius_262_KSED__.RAST.CDS.695. MetaNetX MNXR3270.
- 1-tetradec-7-enoyl-sn-glycerol 3-phosphate + H2O -> tetradecenoate (n-C14:1) + Glycerol 3-phosphate + H+ in the cytosol. Lysophospholipase L1 (2-acylglycerophosphotidate, n-C14:1) (EC 3.1.1.5), encoded by Kytococcus_sedentarius_262_KSED__.RAST.CDS.1610 or Kytococcus_sedentarius_262_KSED__.RAST.CDS.695. MetaNetX MNXR69333.
- 1-hexadecanoyl-sn-glycerol 3-phosphate + H2O -> Glycerol 3-phosphate + H+ + Hexadecanoate (n-C16:0) in the cytosol. Lysophospholipase L1 (2-acylglycerophosphotidate, n-C16:0) (EC 3.1.1.5), encoded by Kytococcus_sedentarius_262_KSED__.RAST.CDS.695 or Kytococcus_sedentarius_262_KSED__.RAST.CDS.1610. MetaNetX MNXR69334.
- 1-hexadec-9-enoyl-sn-glycerol 3-phosphate + H2O -> Glycerol 3-phosphate + H+ + Hexadecenoate (n-C16:1) in the cytosol. Lysophospholipase L1 (2-acylglycerophosphotidate, n-C16:1) (EC 3.1.1.5), encoded by Kytococcus_sedentarius_262_KSED__.RAST.CDS.1610 or Kytococcus_sedentarius_262_KSED__.RAST.CDS.695. MetaNetX MNXR80380.
- 1-octadec-11-enoyl-sn-glycerol 3-phosphate + H2O -> Glycerol 3-phosphate + H+ + octadecenoate (n-C18:1) in the cytosol. Lysophospholipase L1 (2-acylglycerophosphotidate, n-C18:1) (EC 3.1.1.5), encoded by Kytococcus_sedentarius_262_KSED__.RAST.CDS.1610 or Kytococcus_sedentarius_262_KSED__.RAST.CDS.695. MetaNetX MNXR69337.
- 1-Acyl-sn-glycero-3-phosphoethanolamine (n-C12:0) + H2O -> laurate + sn-Glycero-3-phosphoethanolamine + H+ in the cytosol. Lysophospholipase L1 (2-acylglycerophosphoethanolamine, n-C12:0) (EC 3.1.1.5), encoded by Kytococcus_sedentarius_262_KSED__.RAST.CDS.695 or Kytococcus_sedentarius_262_KSED__.RAST.CDS.1610. MetaNetX MNXR94194.
- sn-Glycero-3-phosphoethanolamine + H2O -> Ethanolamine + Glycerol 3-phosphate + H+ in the cytosol. Glycerophosphodiester phosphodiesterase (Glycerophosphoethanolamine) (EC 3.1.4.46), encoded by Kytococcus_sedentarius_262_KSED__.RAST.CDS.145 or Kytococcus_sedentarius_262_KSED__.RAST.CDS.951 or Kytococcus_sedentarius_262_KSED__.RAST.CDS.817 or Kytococcus_sedentarius_262_KSED__.RAST.CDS.710. MetaNetX MNXR2803.
- 1-Acyl-sn-glycero-3-phosphoethanolamine (n-C14:0) + H2O -> sn-Glycero-3-phosphoethanolamine + H+ + tetradecanoate (n-C14:0) in the cytosol. Lysophospholipase L1 (2-acylglycerophosphoethanolamine, n-C14:0) (EC 3.1.1.5), encoded by Kytococcus_sedentarius_262_KSED__.RAST.CDS.695 or Kytococcus_sedentarius_262_KSED__.RAST.CDS.1610. MetaNetX MNXR3277.
- 1-Acyl-sn-glycero-3-phosphoethanolamine (n-C14:1) + H2O -> sn-Glycero-3-phosphoethanolamine + H+ + tetradecenoate (n-C14:1) in the cytosol. Lysophospholipase L1 (2-acylglycerophosphoethanolamine, n-C14:1) (EC 3.1.1.5), encoded by Kytococcus_sedentarius_262_KSED__.RAST.CDS.1610 or Kytococcus_sedentarius_262_KSED__.RAST.CDS.695. MetaNetX MNXR94195.
- 1-Acyl-sn-glycero-3-phosphoethanolamine (n-C16:0) + H2O -> sn-Glycero-3-phosphoethanolamine + H+ + Hexadecanoate (n-C16:0) in the cytosol. Lysophospholipase L1 (2-acylglycerophosphoethanolamine, n-C16:0) (EC 3.1.1.5), encoded by Kytococcus_sedentarius_262_KSED__.RAST.CDS.1610 or Kytococcus_sedentarius_262_KSED__.RAST.CDS.695. MetaNetX MNXR3279.
- 1-Acyl-sn-glycero-3-phosphoethanolamine (n-C16:1) + H2O -> sn-Glycero-3-phosphoethanolamine + H+ + Hexadecenoate (n-C16:1) in the cytosol. Lysophospholipase L1 (2-acylglycerophosphoethanolamine, n-C16:1) (EC 3.1.1.5), encoded by Kytococcus_sedentarius_262_KSED__.RAST.CDS.1610 or Kytococcus_sedentarius_262_KSED__.RAST.CDS.695. MetaNetX MNXR94196.
- 1-Acyl-sn-glycero-3-phosphoethanolamine (n-C18:0) + H2O -> sn-Glycero-3-phosphoethanolamine + H+ + octadecanoate (n-C18:0) in the cytosol. Lysophospholipase L1 (2-acylglycerophosphoethanolamine, n-C18:0) (EC 3.1.1.5), encoded by Kytococcus_sedentarius_262_KSED__.RAST.CDS.695 or Kytococcus_sedentarius_262_KSED__.RAST.CDS.1610. MetaNetX MNXR80382.
- 1-Acyl-sn-glycero-3-phosphoethanolamine (n-C18:1) + H2O -> sn-Glycero-3-phosphoethanolamine + H+ + octadecenoate (n-C18:1) in the cytosol. Lysophospholipase L1 (2-acylglycerophosphoethanolamine, n-C18:1) (EC 3.1.1.5), encoded by Kytococcus_sedentarius_262_KSED__.RAST.CDS.695 or Kytococcus_sedentarius_262_KSED__.RAST.CDS.1610. MetaNetX MNXR80383.
- 1-Acyl-sn-glycero-3-phosphoglycerol (n-C12:0) + H2O -> laurate + Glycerophosphoglycerol + H+ in the cytosol. Lysophospholipase L1 (2-acylglycerophosphoglycerol, n-C12:0) (EC 3.1.1.5), encoded by Kytococcus_sedentarius_262_KSED__.RAST.CDS.695 or Kytococcus_sedentarius_262_KSED__.RAST.CDS.1610. MetaNetX MNXR94197.
- Glycerophosphoglycerol + H2O -> Glycerol 3-phosphate + Glycerol + H+ in the cytosol. Glycerophosphodiester phosphodiesterase (Glycerophosphoglycerol) (EC 3.1.4.46), encoded by Kytococcus_sedentarius_262_KSED__.RAST.CDS.951 or Kytococcus_sedentarius_262_KSED__.RAST.CDS.710 or Kytococcus_sedentarius_262_KSED__.RAST.CDS.817 or Kytococcus_sedentarius_262_KSED__.RAST.CDS.145. MetaNetX MNXR69183.
- 1-Acyl-sn-glycero-3-phosphoglycerol (n-C14:0) + H2O -> Glycerophosphoglycerol + H+ + tetradecanoate (n-C14:0) in the cytosol. Lysophospholipase L1 (2-acylglycerophosphoglycerol, n-C14:0) (EC 3.1.1.5), encoded by Kytococcus_sedentarius_262_KSED__.RAST.CDS.695 or Kytococcus_sedentarius_262_KSED__.RAST.CDS.1610. MetaNetX MNXR94198.
- 1-Acyl-sn-glycero-3-phosphoglycerol (n-C14:1) + H2O -> Glycerophosphoglycerol + H+ + tetradecenoate (n-C14:1) in the cytosol. Lysophospholipase L1 (2-acylglycerophosphoglycerol, n-C14:1) (EC 3.1.1.5), encoded by Kytococcus_sedentarius_262_KSED__.RAST.CDS.695 or Kytococcus_sedentarius_262_KSED__.RAST.CDS.1610. MetaNetX MNXR94199.
- 1-Acyl-sn-glycero-3-phosphoglycerol (n-C16:0) + H2O -> Glycerophosphoglycerol + H+ + Hexadecanoate (n-C16:0) in the cytosol. Lysophospholipase L1 (2-acylglycerophosphoglycerol, n-C16:0) (EC 3.1.1.5), encoded by Kytococcus_sedentarius_262_KSED__.RAST.CDS.1610 or Kytococcus_sedentarius_262_KSED__.RAST.CDS.695. MetaNetX MNXR94200.
- 1-Acyl-sn-glycero-3-phosphoglycerol (n-C16:1) + H2O -> Glycerophosphoglycerol + H+ + Hexadecenoate (n-C16:1) in the cytosol. Lysophospholipase L1 (2-acylglycerophosphoglycerol, n-C16:1) (EC 3.1.1.5), encoded by Kytococcus_sedentarius_262_KSED__.RAST.CDS.695 or Kytococcus_sedentarius_262_KSED__.RAST.CDS.1610. MetaNetX MNXR94201.
- 1-Acyl-sn-glycero-3-phosphoglycerol (n-C18:0) + H2O -> Glycerophosphoglycerol + H+ + octadecanoate (n-C18:0) in the cytosol. Lysophospholipase L1 (2-acylglycerophosphoglycerol, n-C18:0) (EC 3.1.1.5), encoded by Kytococcus_sedentarius_262_KSED__.RAST.CDS.1610 or Kytococcus_sedentarius_262_KSED__.RAST.CDS.695. MetaNetX MNXR94202.
- 1-Acyl-sn-glycero-3-phosphoglycerol (n-C18:1) + H2O -> Glycerophosphoglycerol + H+ + octadecenoate (n-C18:1) in the cytosol. Lysophospholipase L1 (2-acylglycerophosphoglycerol, n-C18:1) (EC 3.1.1.5), encoded by Kytococcus_sedentarius_262_KSED__.RAST.CDS.1610 or Kytococcus_sedentarius_262_KSED__.RAST.CDS.695. MetaNetX MNXR69346.
- 2-dodecanoyl-sn-glycerol 3-phosphate + H2O -> laurate + Glycerol 3-phosphate + 2 H+ in the cytosol. Lysophospholipase L2 (2-acylglycerophosphotidate, n-C12:0) (EC 3.1.1.5), encoded by Kytococcus_sedentarius_262_KSED__.RAST.CDS.1610 or Kytococcus_sedentarius_262_KSED__.RAST.CDS.695. MetaNetX MNXR69347.
- 2-tetradecanoyl-sn-glycerol 3-phosphate + H2O -> Glycerol 3-phosphate + 2 H+ + tetradecanoate (n-C14:0) in the cytosol. Lysophospholipase L2 (2-acylglycerophosphotidate, n-C14:0) (EC 3.1.1.5), encoded by Kytococcus_sedentarius_262_KSED__.RAST.CDS.695 or Kytococcus_sedentarius_262_KSED__.RAST.CDS.1610. MetaNetX MNXR69348.
- 2-tetradec-7-enoyl-sn-glycerol 3-phosphate + H2O -> Glycerol 3-phosphate + 2 H+ + tetradecenoate (n-C14:1) in the cytosol. Lysophospholipase L2 (2-acylglycerophosphotidate, n-C14:1) (EC 3.1.1.5), encoded by Kytococcus_sedentarius_262_KSED__.RAST.CDS.1610 or Kytococcus_sedentarius_262_KSED__.RAST.CDS.695. MetaNetX MNXR69349.
- 2-hexadecanoyl-sn-glycerol 3-phosphate + H2O -> Glycerol 3-phosphate + 2 H+ + Hexadecanoate (n-C16:0) in the cytosol. Lysophospholipase L2 (2-acylglycerophosphotidate, n-C16:0) (EC 3.1.1.5), encoded by Kytococcus_sedentarius_262_KSED__.RAST.CDS.1610 or Kytococcus_sedentarius_262_KSED__.RAST.CDS.695. MetaNetX MNXR83224.
- 2-hexadec-9-enoyl-sn-glycerol 3-phosphate + H2O -> Glycerol 3-phosphate + 2 H+ + Hexadecenoate (n-C16:1) in the cytosol. Lysophospholipase L2 (2-acylglycerophosphotidate, n-C16:1) (EC 3.1.1.5), encoded by Kytococcus_sedentarius_262_KSED__.RAST.CDS.695 or Kytococcus_sedentarius_262_KSED__.RAST.CDS.1610. MetaNetX MNXR80385.
- 2-octadecanoyl-sn-glycerol 3-phosphate + H2O -> Glycerol 3-phosphate + 2 H+ + octadecanoate (n-C18:0) in the cytosol. Lysophospholipase L2 (2-acylglycerophosphotidate, n-C18:0) (EC 3.1.1.5), encoded by Kytococcus_sedentarius_262_KSED__.RAST.CDS.695 or Kytococcus_sedentarius_262_KSED__.RAST.CDS.1610. MetaNetX MNXR83225.
- 2-octadec-11-enoyl-sn-glycerol 3-phosphate + H2O -> Glycerol 3-phosphate + 2 H+ + octadecenoate (n-C18:1) in the cytosol. Lysophospholipase L2 (2-acylglycerophosphotidate, n-C18:1) (EC 3.1.1.5), encoded by Kytococcus_sedentarius_262_KSED__.RAST.CDS.695 or Kytococcus_sedentarius_262_KSED__.RAST.CDS.1610. MetaNetX MNXR69352.
- 2-Acyl-sn-glycero-3-phosphoethanolamine (n-C12:0) + H2O -> laurate + sn-Glycero-3-phosphoethanolamine + H+ in the cytosol. Lysophospholipase L2 (2-acylglycerophosphoethanolamine, n-C12:0) (EC 3.1.1.5), encoded by Kytococcus_sedentarius_262_KSED__.RAST.CDS.1610 or Kytococcus_sedentarius_262_KSED__.RAST.CDS.695. MetaNetX MNXR94217.
- 2-Acyl-sn-glycero-3-phosphoethanolamine (n-C14:0) + H2O -> sn-Glycero-3-phosphoethanolamine + H+ + tetradecanoate (n-C14:0) in the cytosol. Lysophospholipase L2 (2-acylglycerophosphoethanolamine, n-C14:0) (EC 3.1.1.5), encoded by Kytococcus_sedentarius_262_KSED__.RAST.CDS.695 or Kytococcus_sedentarius_262_KSED__.RAST.CDS.1610. MetaNetX MNXR3312.
- 2-Acyl-sn-glycero-3-phosphoethanolamine (n-C14:1) + H2O -> sn-Glycero-3-phosphoethanolamine + H+ + tetradecenoate (n-C14:1) in the cytosol. Lysophospholipase L2 (2-acylglycerophosphoethanolamine, n-C14:1) (EC 3.1.1.5), encoded by Kytococcus_sedentarius_262_KSED__.RAST.CDS.1610 or Kytococcus_sedentarius_262_KSED__.RAST.CDS.695. MetaNetX MNXR94218.
- 2-Acyl-sn-glycero-3-phosphoethanolamine (n-C16:0) + H2O -> sn-Glycero-3-phosphoethanolamine + H+ + Hexadecanoate (n-C16:0) in the cytosol. Lysophospholipase L2 (2-acylglycerophosphoethanolamine, n-C16:0) (EC 3.1.1.5), encoded by Kytococcus_sedentarius_262_KSED__.RAST.CDS.1610 or Kytococcus_sedentarius_262_KSED__.RAST.CDS.695. MetaNetX MNXR69370.
- 2-Acyl-sn-glycero-3-phosphoethanolamine (n-C16:1) + H2O -> sn-Glycero-3-phosphoethanolamine + H+ + Hexadecenoate (n-C16:1) in the cytosol. Lysophospholipase L2 (2-acylglycerophosphoethanolamine, n-C16:1) (EC 3.1.1.5), encoded by Kytococcus_sedentarius_262_KSED__.RAST.CDS.1610 or Kytococcus_sedentarius_262_KSED__.RAST.CDS.695. MetaNetX MNXR94219.
- 2-Acyl-sn-glycero-3-phosphoethanolamine (n-C18:0) + H2O -> sn-Glycero-3-phosphoethanolamine + H+ + octadecanoate (n-C18:0) in the cytosol. Lysophospholipase L2 (2-acylglycerophosphoethanolamine, n-C18:0) (EC 3.1.1.5), encoded by Kytococcus_sedentarius_262_KSED__.RAST.CDS.1610 or Kytococcus_sedentarius_262_KSED__.RAST.CDS.695. MetaNetX MNXR69371.
- 2-Acyl-sn-glycero-3-phosphoethanolamine (n-C18:1) + H2O -> sn-Glycero-3-phosphoethanolamine + H+ + octadecenoate (n-C18:1) in the cytosol. Lysophospholipase L2 (2-acylglycerophosphoethanolamine, n-C18:1) (EC 3.1.1.5), encoded by Kytococcus_sedentarius_262_KSED__.RAST.CDS.1610 or Kytococcus_sedentarius_262_KSED__.RAST.CDS.695. MetaNetX MNXR94220.
- 2-Acyl-sn-glycero-3-phosphoglycerol (n-C12:0) + H2O -> laurate + Glycerophosphoglycerol + H+ in the cytosol. Lysophospholipase L2 (2-acylglycerophosphoglycerol, n-C12:0) (EC 3.1.1.5), encoded by Kytococcus_sedentarius_262_KSED__.RAST.CDS.695 or Kytococcus_sedentarius_262_KSED__.RAST.CDS.1610. MetaNetX MNXR94221.
- 2-Acyl-sn-glycero-3-phosphoglycerol (n-C14:0) + H2O -> Glycerophosphoglycerol + H+ + tetradecanoate (n-C14:0) in the cytosol. Lysophospholipase L2 (2-acylglycerophosphoglycerol, n-C14:0) (EC 3.1.1.5), encoded by Kytococcus_sedentarius_262_KSED__.RAST.CDS.1610 or Kytococcus_sedentarius_262_KSED__.RAST.CDS.695. MetaNetX MNXR94222.
- 2-Acyl-sn-glycero-3-phosphoglycerol (n-C14:1) + H2O -> Glycerophosphoglycerol + H+ + tetradecenoate (n-C14:1) in the cytosol. Lysophospholipase L2 (2-acylglycerophosphoglycerol, n-C14:1) (EC 3.1.1.5), encoded by Kytococcus_sedentarius_262_KSED__.RAST.CDS.695 or Kytococcus_sedentarius_262_KSED__.RAST.CDS.1610. MetaNetX MNXR94223.
- 2-Acyl-sn-glycero-3-phosphoglycerol (n-C16:0) + H2O -> Glycerophosphoglycerol + H+ + Hexadecanoate (n-C16:0) in the cytosol. Lysophospholipase L2 (2-acylglycerophosphoglycerol, n-C16:0) (EC 3.1.1.5), encoded by Kytococcus_sedentarius_262_KSED__.RAST.CDS.695 or Kytococcus_sedentarius_262_KSED__.RAST.CDS.1610. MetaNetX MNXR94224.
- 2-Acyl-sn-glycero-3-phosphoglycerol (n-C16:1) + H2O -> Glycerophosphoglycerol + H+ + Hexadecenoate (n-C16:1) in the cytosol. Lysophospholipase L2 (2-acylglycerophosphoglycerol, n-C16:1) (EC 3.1.1.5), encoded by Kytococcus_sedentarius_262_KSED__.RAST.CDS.695 or Kytococcus_sedentarius_262_KSED__.RAST.CDS.1610. MetaNetX MNXR94225.
- 2-Acyl-sn-glycero-3-phosphoglycerol (n-C18:0) + H2O -> Glycerophosphoglycerol + H+ + octadecanoate (n-C18:0) in the cytosol. Lysophospholipase L2 (2-acylglycerophosphoglycerol, n-C18:0) (EC 3.1.1.5), encoded by Kytococcus_sedentarius_262_KSED__.RAST.CDS.695 or Kytococcus_sedentarius_262_KSED__.RAST.CDS.1610. MetaNetX MNXR94226.
- 2-Acyl-sn-glycero-3-phosphoglycerol (n-C18:1) + H2O -> Glycerophosphoglycerol + H+ + octadecenoate (n-C18:1) in the cytosol. Lysophospholipase L2 (2-acylglycerophosphoglycerol, n-C18:1) (EC 3.1.1.5), encoded by Kytococcus_sedentarius_262_KSED__.RAST.CDS.1610 or Kytococcus_sedentarius_262_KSED__.RAST.CDS.695. MetaNetX MNXR94227.
- Acetoacetyl-ACP + CO2 + CoA -> Acetyl-CoA + H+ + Malonyl-[acyl-carrier protein] in the cytosol. Malonyl-ACP synthase, no gene assigned. MetaNetX MNXR3153.